Cardiolipin Biosynthesis CL(18:1(9Z)/18:2(9Z,12Z)/22:6(4Z,7Z,10Z,13Z,16Z,19Z)/22:5(4Z,7Z,10Z,13Z,16Z)) (SMP0214943)

Organism: Homo sapiens
Category: Metabolic

Description
Cardiolipin (CL) is an important component of the inner mitochondrial membrane where it constitutes about 20% of the total lipid composition. It is essential for the optimal function of numerous enzymes that are involved in mitochondrial energy metabolism (Wikipedia). Cardiolipin biosynthesis occurs mainly in the mitochondria, but there also exists an alternative synthesis route for CDP-diacylglycerol that takes place in the endoplasmic reticulum. This second route may supplement this pathway. All membrane-localized enzymes are coloured dark green in the image. First, dihydroxyacetone phosphate (or glycerone phosphate) from glycolysis is used by the cytosolic enzyme glycerol-3-phosphate dehydrogenase [NAD(+)] to synthesize sn-glycerol 3-phosphate. Second, the mitochondrial outer membrane enzyme glycerol-3-phosphate acyltransferase esterifies an acyl-group to the sn-1 position of sn-glycerol 3-phosphate to form 1-acyl-sn-glycerol 3-phosphate (lysophosphatidic acid or LPA). Third, the enzyme 1-acyl-sn-glycerol-3-phosphate acyltransferase converts LPA into phosphatidic acid (PA or 1,2-diacyl-sn-glycerol 3-phosphate) by esterifying an acyl-group to the sn-2 position of the glycerol backbone. PA is then transferred to the inner mitochondrial membrane to continue cardiolipin synthesis. Fourth, magnesium-dependent phosphatidate cytidylyltransferase catalyzes the conversion of PA into CDP-diacylglycerol. Fifth, CDP-diacylglycerol--glycerol-3-phosphate 3-phosphatidyltransferase synthesizes phosphatidylglycerophosphate (PGP). Sixth, phosphatidylglycerophosphatase and protein-tyrosine phosphatase dephosphorylates PGP to form phosphatidylglycerol (PG). Last, cardiolipin synthase catalyzes the synthesis of cardiolipin by transferring a phosphatidyl group from a second CDP-diacylglycerol to PG. It requires a divalent metal cation cofactor.

Reactions among these elements
1. Dihydroxyacetone phosphate + NADH => Glycerol 3-phosphate + NAD; catalysed by Glycerol-3-phosphate dehydrogenase [NAD(+)], cytoplasmic (GPD1)
2. Oleoyl-CoA + Glycerol 3-phosphate => Coenzyme A + LysoPA(18:1(9Z)/0:0); catalysed by Glycerol-3-phosphate acyltransferase (GPAM), glycerol-3-phosphate acyltransferase
3. LysoPA(18:1(9Z)/0:0) + Linoleoyl-CoA => PA(18:1(9Z)/18:2(9Z,12Z)) + Coenzyme A; catalysed by 1-Acyl-sn-glycerol-3-phosphate acyltransferase epsilon (AGPAT5)
4. Cytidine triphosphate + PA(18:1(9Z)/18:2(9Z,12Z)) => Pyrophosphate + CDP-DG(18:1(9Z)/18:2(9Z,12Z)); catalysed by Phosphatidate cytidylyltransferase 2 (CDS2)
5. CDP-DG(18:1(9Z)/18:2(9Z,12Z)) + Glycerol 3-phosphate => PGP(18:1(9Z)/18:2(9Z,12Z)) + Cytidine monophosphate; catalysed by CDP-diacylglycerol--glycerol-3-phosphate 3-phosphatidyltransferase, mitochondrial (PGS1)

Proteins
Glycerol-3-phosphate dehydrogenase [NAD(+)], cytoplasmic (GPD1, P21695); 1-Acyl-sn-glycerol-3-phosphate acyltransferase epsilon (AGPAT5, Q9NUQ2); Phosphatidate cytidylyltransferase 2 (CDS2, O95674); CDP-diacylglycerol--glycerol-3-phosphate 3-phosphatidyltransferase, mitochondrial (PGS1, Q32NB8); Phosphatidylglycerophosphatase and protein-tyrosine phosphatase 1 (PTPMT1, Q8WUK0); Cardiolipin synthase (CRLS1, Q9UJA2); Glycerol-3-phosphate acyltransferase

Genes in the diagram
GPAM

Metabolites
CDP-DG(18:1(9Z)/18:2(9Z,12Z)); CDP-DG(22:6(4Z,7Z,10Z,13Z,16Z,19Z)/22:5(4Z,7Z,10Z,13Z,16Z)); Coenzyme A; Cytidine monophosphate; Cytidine triphosphate; Dihydroxyacetone phosphate; Glycerol 3-phosphate; Hydrogen Ion; Linoleoyl-CoA; LysoPA(18:1(9Z)/0:0); NAD; NADH; Oleoyl-CoA; PA(18:1(9Z)/18:2(9Z,12Z)); PG(16:0/16:0); PGP(18:1(9Z)/18:2(9Z,12Z)); Phosphate; Pyrophosphate; Water

References
PMID 16678169, PMID 21173190, PMID 22409430, PMID 16460752, PMID 24549054, PMID 7772607, PMID 14702039, PMID 17974005